A KEGG organism pathway
Organism: Xenorhabdus budapestensis (Prokaryotes > Bacteria > Enterobacteria > Xenorhabdus) (part 2 of 2)
Genes are placed on KEGG's reference pathway by orthology. The organism may not use every step.

Reaction sequence 10:
5. 2-Amino-3-oxo-4-phosphonooxybutyrate => 3-Amino-2-oxopropyl phosphate. 2-Amino-3-oxo-4-phosphonooxybutyrate <=> 3-Amino-2-oxopropyl phosphate + CO2 (R07406, EC 1.1.1.262). Catalysed by 4-hydroxythreonine-4-phosphate dehydrogenase: pdxA.
6. 3-Amino-2-oxopropyl phosphate => Pyridoxine phosphate. 3-Amino-2-oxopropyl phosphate + 1-Deoxy-D-xylulose 5-phosphate <=> Pyridoxine phosphate + Orthophosphate + 2 H2O (R05838, EC 2.6.99.2). Catalysed by pyridoxine 5-phosphate synthase: pdxJ (HGO23_06400).
7. Pyridoxine phosphate => Pyridoxal phosphate. Pyridoxine phosphate + Oxygen <=> Hydrogen peroxide + Pyridoxal phosphate (R00278, EC 1.4.3.5). Catalysed by pyridoxamine 5'-phosphate oxidase: pdxH (HGO23_09195).

Reaction sequence 11:
1. L-Glutamine => Carbamoyl phosphate. 2 ATP + L-Glutamine + HCO3- + H2O <=> 2 ADP + Orthophosphate + L-Glutamate + Carbamoyl phosphate (R00575, EC 6.3.5.5). Catalysed by carbamoyl-phosphate synthase large subunit: carB (HGO23_03280); carbamoyl-phosphate synthase small subunit: carA (HGO23_03285).
2. Carbamoyl phosphate => N-Carbamoyl-L-aspartate. Carbamoyl phosphate + L-Aspartate <=> Orthophosphate + N-Carbamoyl-L-aspartate (R01397, EC 2.1.3.2). Catalysed by aspartate carbamoyltransferase catalytic subunit: pyrB (HGO23_17470); aspartate carbamoyltransferase regulatory subunit: HGO23_17605.
3. N-Carbamoyl-L-aspartate => (S)-Dihydroorotate. (S)-Dihydroorotate + H2O <=> N-Carbamoyl-L-aspartate (R01993, EC 3.5.2.3). Catalysed by dihydroorotase: HGO23_00540, pyrC (HGO23_12115).
4. (S)-Dihydroorotate => Orotate. (S)-Dihydroorotate + Quinone <=> Orotate + Hydroquinone (R01868, EC 1.3.5.2). Catalysed by dihydroorotate dehydrogenase: pyrD (HGO23_12260).
5. Orotate + 5-Phospho-alpha-D-ribose 1-diphosphate => Orotidine 5'-phosphate. Orotidine 5'-phosphate + Diphosphate <=> Orotate + 5-Phospho-alpha-D-ribose 1-diphosphate (R01870, EC 2.4.2.10). Catalysed by orotate phosphoribosyltransferase: pyrE (HGO23_19195).
6. Orotidine 5'-phosphate => UMP. Orotidine 5'-phosphate <=> UMP + CO2 (R00965, EC 4.1.1.23). Catalysed by orotidine-5'-phosphate decarboxylase: pyrF (HGO23_09775).

Reaction sequence 12:
1. UMP <=> UDP. ATP + UMP <=> ADP + UDP (R00158, EC 2.7.4.22). Catalysed by uridylate kinase: pyrH (HGO23_16670).
2. UDP <=> UTP. ATP + UDP <=> ADP + UTP (R00156, EC 2.7.4.6). Catalysed by nucleoside-diphosphate kinase: ndk (HGO23_06980).
3. UTP => CTP. ATP + UTP + Ammonia <=> ADP + Orthophosphate + CTP (R00571, EC 6.3.4.2). Catalysed by CTP synthase: pyrG (HGO23_03920). Alternatively: ATP + UTP + L-Glutamine + H2O <=> ADP + Orthophosphate + CTP + L-Glutamate (R00573, EC 6.3.4.2). Catalysed by CTP synthase: pyrG.
4. CTP <=> CDP. ATP + CDP <=> ADP + CTP (R00570, EC 2.7.4.6). Catalysed by nucleoside-diphosphate kinase: ndk.

Reaction sequence 13:
1. L-Aspartate => Iminoaspartate. L-Aspartate + Oxygen <=> Iminoaspartate + Hydrogen peroxide (R00481, EC 1.4.3.16). Catalysed by L-aspartate oxidase: nadB (HGO23_10010).
2. Iminoaspartate => Quinolinate. Quinolinate + 2 H2O + Orthophosphate <=> Iminoaspartate + Glycerone phosphate (R04292, EC 2.5.1.72). Catalysed by quinolinate synthase: nadA (HGO23_10000).
3. Quinolinate => Nicotinate D-ribonucleotide. Nicotinate D-ribonucleotide + Diphosphate + CO2 <=> Quinolinate + 5-Phospho-alpha-D-ribose 1-diphosphate (R03348, EC 2.4.2.19). Catalysed by nicotinate-nucleotide pyrophosphorylase (carboxylating): nadC (HGO23_10005).
4. Nicotinate D-ribonucleotide => Deamino-NAD+. ATP + Nicotinate D-ribonucleotide <=> Diphosphate + Deamino-NAD+ (R03005, EC 2.7.7.18). Catalysed by nicotinate-nucleotide adenylyltransferase: nadD (HGO23_13750).
5. Deamino-NAD+ => NAD+. ATP + Deamino-NAD+ + L-Glutamine + H2O <=> AMP + Diphosphate + NAD+ + L-Glutamate (R00257, EC 6.3.5.1). Catalysed by NAD+ synthase (glutamine-hydrolysing): HGO23_06880.

Reaction sequence 14:
1. Pantothenate => D-4'-Phosphopantothenate. ATP + Pantothenate <=> ADP + D-4'-Phosphopantothenate (R03018, EC 2.7.1.33). Catalysed by type I pantothenate kinase: coaA (HGO23_18650).
2. D-4'-Phosphopantothenate => (R)-4'-Phosphopantothenoyl-L-cysteine. CTP + D-4'-Phosphopantothenate + L-Cysteine <=> CMP + Diphosphate + (R)-4'-Phosphopantothenoyl-L-cysteine (R04231, EC 6.3.2.5). Catalysed by phosphopantothenoylcysteine decarboxylase / phosphopantothenate---cysteine ligase: coaBC (HGO23_19180).
3. (R)-4'-Phosphopantothenoyl-L-cysteine => Pantetheine 4'-phosphate. (R)-4'-Phosphopantothenoyl-L-cysteine <=> Pantetheine 4'-phosphate + CO2 (R03269, EC 4.1.1.36). Catalysed by phosphopantothenoylcysteine decarboxylase / phosphopantothenate---cysteine ligase: coaBC.
4. Pantetheine 4'-phosphate => Dephospho-CoA. ATP + Pantetheine 4'-phosphate <=> Diphosphate + Dephospho-CoA (R03035, EC 2.7.7.3). Catalysed by pantetheine-phosphate adenylyltransferase: coaD (HGO23_19130).
5. Dephospho-CoA => CoA. ATP + Dephospho-CoA <=> ADP + CoA (R00130, EC 2.7.1.24). Catalysed by dephospho-CoA kinase: coaE (HGO23_15440).

Reaction sequence 15:
1. Pimeloyl-[acyl-carrier protein] => 8-Amino-7-oxononanoate. Pimeloyl-[acyl-carrier protein] + L-Alanine <=> 8-Amino-7-oxononanoate + Acyl-carrier protein + CO2 (R10124, EC 2.3.1.47). Catalysed by 8-amino-7-oxononanoate synthase: bioF (HGO23_13265).
2. New starting compound: Pimeloyl-CoA => 8-Amino-7-oxononanoate. Pimeloyl-CoA + L-Alanine <=> 8-Amino-7-oxononanoate + CoA + CO2 (R03210, EC 2.3.1.47). Catalysed by 8-amino-7-oxononanoate synthase: bioF.
3. 8-Amino-7-oxononanoate => 7,8-Diaminononanoate. S-Adenosyl-L-methionine + 8-Amino-7-oxononanoate <=> S-Adenosyl-4-methylthio-2-oxobutanoate + 7,8-Diaminononanoate (R03231, EC 2.6.1.62). Catalysed by adenosylmethionine---8-amino-7-oxononanoate aminotransferase: bioA (HGO23_13275).
4. 7,8-Diaminononanoate => Dethiobiotin. ATP + 7,8-Diaminononanoate + CO2 <=> ADP + Orthophosphate + Dethiobiotin (R03182, EC 6.3.3.3). Catalysed by dethiobiotin synthetase: HGO23_09940, bioD (HGO23_13255).
5. Dethiobiotin => Biotin. Dethiobiotin + Sulfur donor + 2 S-Adenosyl-L-methionine + 2 e- + 2 H+ <=> Biotin + 2 L-Methionine + 2 5'-Deoxyadenosine (R01078, EC 2.8.1.6). Catalysed by biotin synthase: bioB (HGO23_13270).

Reaction sequence 16:
1. GTP => (8S)-3',8-Cyclo-7,8-dihydroguanosine 5'-triphosphate. GTP + S-Adenosyl-L-methionine + Reduced acceptor <=> (8S)-3',8-Cyclo-7,8-dihydroguanosine 5'-triphosphate + 5'-Deoxyadenosine + L-Methionine + Acceptor (R09394, EC 4.1.99.22). Catalysed by GTP 3',8-cyclase: moaA (HGO23_13240).
2. (8S)-3',8-Cyclo-7,8-dihydroguanosine 5'-triphosphate => Precursor Z. (8S)-3',8-Cyclo-7,8-dihydroguanosine 5'-triphosphate + H2O <=> Precursor Z + Diphosphate (R11372, EC 4.6.1.17). Catalysed by cyclic pyranopterin monophosphate synthase: moaC (HGO23_13235).
3. Precursor Z => Molybdopterin. Precursor Z + 2 Thiocarboxy-[sulfur-carrier protein] <=> Molybdopterin + 2 Sulfur-carrier protein (R09395, EC 2.8.1.12). Catalysed by molybdopterin synthase catalytic subunit: moaE (HGO23_13225).
4. Molybdopterin => Adenylated molybdopterin. ATP + Molybdopterin <=> Diphosphate + Adenylated molybdopterin (R09726, EC 2.7.7.75). Catalysed by molybdopterin adenylyltransferase: mog (HGO23_03460).
5. Adenylated molybdopterin => Molybdoenzyme molybdenum cofactor. Adenylated molybdopterin + Molybdate <=> Molybdoenzyme molybdenum cofactor + AMP + H2O (R09735, EC 2.10.1.1). Catalysed by molybdopterin molybdotransferase: moeA (HGO23_12680).

Reaction sequence 17:
1. IMP => N6-(1,2-Dicarboxyethyl)-AMP. GTP + IMP + L-Aspartate <=> GDP + Orthophosphate + N6-(1,2-Dicarboxyethyl)-AMP (R01135, EC 6.3.4.4). Catalysed by adenylosuccinate synthase: HGO23_05000, HGO23_17925.
2. N6-(1,2-Dicarboxyethyl)-AMP => AMP. N6-(1,2-Dicarboxyethyl)-AMP <=> Fumarate + AMP (R01083, EC 4.3.2.2). Catalysed by adenylosuccinate lyase: purB (HGO23_08455).
3. AMP => ADP. ATP + AMP <=> 2 ADP (R00127, EC 2.7.4.3). Catalysed by adenylate kinase: adk (HGO23_15980).
4. ADP => ATP. ATP + NDP <=> ADP + Nucleoside triphosphate (R00331, EC 2.7.4.6). Catalysed by nucleoside-diphosphate kinase: ndk.

Reaction sequence 18:
1. Octanoyl-[acp] => [Lipoyl-carrier protein E2]-N6-octanoyl-L-lysine. Octanoyl-[acp] + Lipoyl-carrier protein E2 <=> [Lipoyl-carrier protein E2]-N6-octanoyl-L-lysine + Acyl-carrier protein (R12427, EC 2.3.1.181). Catalysed by lipoyl(octanoyl) transferase: lipB (HGO23_13795).
2. [Lipoyl-carrier protein E2]-N6-octanoyl-L-lysine => Enzyme N6-(dihydrolipoyl)lysine. [Lipoyl-carrier protein E2]-N6-octanoyl-L-lysine + [Fe-S] cluster scaffold protein carrying a [4Fe-4S]2+ cluster + 2 S-Adenosyl-L-methionine + 2 Reduced [2Fe-2S] ferredoxin + 8 H+ <=> Enzyme N6-(dihydrolipoyl)lysine + [Fe-S] cluster scaffold protein + 2 Hydrogen sulfide + 4 Fe2+ + 2 L-Methionine + 2 5'-Deoxyadenosine + 2 Oxidized [2Fe-2S] ferredoxin (R12423, EC 2.8.1.8). Catalysed by lipoyl synthase: lipA (HGO23_13800).
3. From the substrate of step 1: Octanoyl-[acp] => [Glycine cleavage system H]-N6-octanoyl-L-lysine. Octanoyl-[acp] + Glycine cleavage system H <=> [Glycine cleavage system H]-N6-octanoyl-L-lysine + Acyl-carrier protein (R12428, EC 2.3.1.181). Catalysed by lipoyl(octanoyl) transferase: lipB.
4. [Glycine cleavage system H]-N6-octanoyl-L-lysine => Dihydrolipoylprotein. [Glycine cleavage system H]-N6-octanoyl-L-lysine + [Fe-S] cluster scaffold protein carrying a [4Fe-4S]2+ cluster + 2 S-Adenosyl-L-methionine + 2 Reduced [2Fe-2S] ferredoxin + 8 H+ <=> Dihydrolipoylprotein + [Fe-S] cluster scaffold protein + 2 Hydrogen sulfide + 4 Fe2+ + 2 L-Methionine + 2 5'-Deoxyadenosine + 2 Oxidized [2Fe-2S] ferredoxin (R12424, EC 2.8.1.8). Catalysed by lipoyl synthase: lipA.

Reaction sequence 19:
1. L-Glutamate => gamma-L-Glutamyl-L-cysteine. ATP + L-Glutamate + L-Cysteine <=> ADP + Orthophosphate + gamma-L-Glutamyl-L-cysteine (R00894, EC 6.3.2.2). Catalysed by glutamate---cysteine ligase: HGO23_14045.
2. gamma-L-Glutamyl-L-cysteine => Glutathione. ATP + gamma-L-Glutamyl-L-cysteine + Glycine <=> ADP + Orthophosphate + Glutathione (R00497, EC 6.3.2.3). Catalysed by glutathione synthase: gshB (HGO23_14270).

Reaction sequence 20:
1. Uroporphyrinogen III => Precorrin 2. Reaction R03194 (cobA, hemX), as in step 6 of reaction sequence 9.
2. Precorrin 2 => Sirohydrochlorin. Reaction R03947 (cobA), as in step 7 of reaction sequence 9.
3. Sirohydrochlorin => Cobalt-sirohydrochlorin. Sirohydrochlorin + Cobalt ion <=> Cobalt-sirohydrochlorin + 2 H+ (R05807, EC 4.99.1.3). Catalysed by sirohydrochlorin cobaltochelatase: HGO23_10360.
4. Cobalt-sirohydrochlorin => Cobalt-factor III. Cobalt-sirohydrochlorin + S-Adenosyl-L-methionine <=> Cobalt-factor III + S-Adenosyl-L-homocysteine (R05808, EC 2.1.1.151). Catalysed by precorrin-2/cobalt-factor-2 C20-methyltransferase: HGO23_10355.
5. Cobalt-factor III => Cobalt-precorrin 4. S-Adenosyl-L-methionine + Cobalt-factor III + Reduced acceptor <=> S-Adenosyl-L-homocysteine + Cobalt-precorrin 4 + Acceptor (R11580, EC 2.1.1.272). Catalysed by precorrin-3B C17-methyltransferase / cobalt-factor III methyltransferase: HGO23_10370.
6. Cobalt-precorrin 4 => Cobalt-precorrin 5A. Cobalt-precorrin 4 + S-Adenosyl-L-methionine <=> Cobalt-precorrin 5A + S-Adenosyl-L-homocysteine (R05810, EC 2.1.1.271). Catalysed by precorrin-4/cobalt-precorrin-4 C11-methyltransferase: HGO23_10380.
7. Cobalt-precorrin 5A => Cobalt-precorrin 5B. Cobalt-precorrin 5A + H2O <=> Cobalt-precorrin 5B + Acetaldehyde (R07772, EC 3.7.1.12). Catalysed by cobalt-precorrin 5A hydrolase: cbiG (HGO23_10375).
8. Cobalt-precorrin 5B => Cobalt-precorrin 6. Cobalt-precorrin 5B + S-Adenosyl-L-methionine <=> Cobalt-precorrin 6 + S-Adenosyl-L-homocysteine (R07773, EC 2.1.1.195). Catalysed by cobalt-precorrin-5B (C1)-methyltransferase: HGO23_10395.
9. Cobalt-precorrin 6 => Cobalt-dihydro-precorrin 6. Cobalt-precorrin 6 + NADH + H+ <=> Cobalt-dihydro-precorrin 6 + NAD+ (R05812, EC 1.3.1.106). Catalysed by precorrin-6A/cobalt-precorrin-6A reductase: HGO23_10365.
10. Cobalt-dihydro-precorrin 6 => Cobalt-precorrin 7. Cobalt-dihydro-precorrin 6 + S-Adenosyl-L-methionine <=> Cobalt-precorrin 7 + S-Adenosyl-L-homocysteine + CO2 (R07774, EC 2.1.1.196). Catalysed by cobalt-precorrin-6B (C15)-methyltransferase: HGO23_10385.
11. Cobalt-precorrin 7 => Cobalt-precorrin 8. Cobalt-precorrin 7 + S-Adenosyl-L-methionine <=> Cobalt-precorrin 8 + S-Adenosyl-L-homocysteine (R07775, EC 2.1.1.289). Catalysed by cobalt-precorrin-7 (C5)-methyltransferase: HGO23_10390.
12. Cobalt-precorrin 8 <=> Cobyrinate (R05814, EC 5.4.99.60). Catalysed by precorrin-8X/cobalt-precorrin-8 methylmutase: HGO23_10400.
13. Cobyrinate => Cob(II)yrinate a,c diamide. Cobyrinate + 2 L-Glutamine + 2 ATP + 2 H2O <=> Cob(II)yrinate a,c diamide + 2 L-Glutamate + 2 ADP + 2 Orthophosphate (R05815, EC 6.3.5.11). Catalysed by cobyrinic acid a,c-diamide synthase: HGO23_10410.

Reaction sequence 21 (genes listed for only part of it):
1. Uroporphyrinogen III => Precorrin 2. Reaction R03194 (cobA, hemX), as in step 6 of reaction sequence 9.
2. Precorrin 2 => Precorrin 3A. S-Adenosyl-L-methionine + Precorrin 2 <=> S-Adenosyl-L-homocysteine + Precorrin 3A + H+ (R03948, EC 2.1.1.130). Catalysed by precorrin-2/cobalt-factor-2 C20-methyltransferase: HGO23_10355.
3. Precorrin 3A => Precorrin 3B. Reaction R05217. No gene is listed for this step.
4. Precorrin 3B => Precorrin 4. S-Adenosyl-L-methionine + Precorrin 3B <=> S-Adenosyl-L-homocysteine + Precorrin 4 (R05180, EC 2.1.1.131). Catalysed by precorrin-3B C17-methyltransferase / cobalt-factor III methyltransferase: HGO23_10370.
5. Precorrin 4 => Precorrin 5. S-Adenosyl-L-methionine + Precorrin 4 <=> S-Adenosyl-L-homocysteine + Precorrin 5 (R05181, EC 2.1.1.133). Catalysed by precorrin-4/cobalt-precorrin-4 C11-methyltransferase: HGO23_10380.
6. Precorrin 5 => Precorrin 6X. Reaction R05219. No gene is listed for this step.
7. Precorrin 6X => Precorrin 6Y. Precorrin 6Y + NADP+ <=> Precorrin 6X + NADPH + H+ (R05150, EC 1.3.1.54). Catalysed by precorrin-6A/cobalt-precorrin-6A reductase: HGO23_10365.
8. Precorrin 6Y => Precorrin 8X. Reaction R05149. No gene is listed for this step.
9. Precorrin 8X <=> Hydrogenobyrinate (R05177, EC 5.4.99.61). Catalysed by precorrin-8X/cobalt-precorrin-8 methylmutase: HGO23_10400.
10. Hydrogenobyrinate => Hydrogenobyrinate a,c diamide. Hydrogenobyrinate + 2 L-Glutamine + 2 ATP + 2 H2O <=> Hydrogenobyrinate a,c diamide + 2 Orthophosphate + 2 L-Glutamate + 2 ADP (R05224, EC 6.3.5.9). Catalysed by cobyrinic acid a,c-diamide synthase: HGO23_10410.
11. Hydrogenobyrinate a,c diamide => Cob(II)yrinate a,c diamide. Reaction R05227. No gene is listed for this step.

Reaction sequence 22 (genes listed for only part of it):
1. L-Valine <=> 3-Methyl-2-oxobutanoic acid. L-Valine + 2-Oxoglutarate <=> 3-Methyl-2-oxobutanoic acid + L-Glutamate (R01214, EC 2.6.1.42). Catalysed by branched-chain amino acid aminotransferase: HGO23_18330.
2. 3-Methyl-2-oxobutanoic acid => 2-Dehydropantoate. 5,10-Methylenetetrahydrofolate + 3-Methyl-2-oxobutanoic acid + H2O <=> Tetrahydrofolate + 2-Dehydropantoate (R01226, EC 2.1.2.11). Catalysed by 3-methyl-2-oxobutanoate hydroxymethyltransferase: panB (HGO23_04830).
3. 2-Dehydropantoate => (R)-Pantoate. (R)-Pantoate + NADP+ <=> 2-Dehydropantoate + NADPH + H+ (R02472, EC 1.1.1.169). Catalysed by 2-dehydropantoate 2-reductase: panE (HGO23_16190).
4. New starting compound: L-Aspartate => beta-Alanine. Reaction R00489. No gene is listed for this step.
5. (R)-Pantoate + beta-Alanine => Pantothenate. ATP + (R)-Pantoate + beta-Alanine <=> AMP + Diphosphate + Pantothenate (R02473, EC 6.3.2.1). Catalysed by pantoate--beta-alanine ligase: panC (HGO23_04825).

Reaction sequence 23 (genes listed for only part of it):
1. Tetrahydrofolate => 5,10-Methylenetetrahydrofolate. 5,10-Methylenetetrahydrofolate + Glycine + H2O <=> Tetrahydrofolate + L-Serine (R00945, EC 2.1.2.1). Catalysed by glycine hydroxymethyltransferase: HGO23_06895.
2. 5,10-Methylenetetrahydrofolate <=> 5,10-Methenyltetrahydrofolate. 5,10-Methylenetetrahydrofolate + NADP+ <=> 5,10-Methenyltetrahydrofolate + NADPH (R01220, EC 1.5.1.5). Catalysed by methylenetetrahydrofolate dehydrogenase (NADP+) / methenyltetrahydrofolate cyclohydrolase: folD (HGO23_03950).
3. 5,10-Methenyltetrahydrofolate <=> 10-Formyltetrahydrofolate. 5,10-Methenyltetrahydrofolate + H2O <=> 10-Formyltetrahydrofolate + H+ (R01655, EC 3.5.4.9). Catalysed by methylenetetrahydrofolate dehydrogenase (NADP+) / methenyltetrahydrofolate cyclohydrolase: folD.
4. 10-Formyltetrahydrofolate => Tetrahydrofolate. Reaction R00943. No gene is listed for this step.

Further reactions:
  Coproporphyrin III => Fe-coproporphyrin III. Fe-coproporphyrin III + 2 H+ <=> Coproporphyrin III + Fe2+ (R11329, EC 4.99.1.9). Catalysed by protoporphyrin/coproporphyrin ferrochelatase: hemH.
  Glycine => Iminoglycine. Glycine + Oxygen <=> Iminoglycine + Hydrogen peroxide (R07463, EC 1.4.3.19). Catalysed by glycine oxidase: HGO23_18005.
  D-Fructose 6-phosphate => D-Mannose 6-phosphate. D-Mannose 6-phosphate <=> D-Fructose 6-phosphate (R00772, EC 5.3.1.8). Catalysed by mannose-6-phosphate isomerase: manA (HGO23_09890).
  Glycine => 5-Aminolevulinate. Succinyl-CoA + Glycine <=> 5-Aminolevulinate + CoA + CO2 (R00830, EC 2.3.1.37). Catalysed by 5-aminolevulinate synthase: hemA (HGO23_02905).
  D-Glucose 1-phosphate => UDP-glucose. UTP + D-Glucose 1-phosphate <=> Diphosphate + UDP-glucose (R00289, EC 2.7.7.9). Catalysed by UTP--glucose-1-phosphate uridylyltransferase: galU (HGO23_09550).
  UDP-glucose => UDP-glucuronate. UDP-glucose + H2O + 2 NAD+ <=> UDP-glucuronate + 2 NADH + 2 H+ (R00286, EC 1.1.1.22). Catalysed by UDPglucose 6-dehydrogenase: HGO23_09555.
  Thiamin monophosphate => Thiamine. Thiamin monophosphate + H2O <=> Thiamine + Orthophosphate (R02135, EC 3.1.3.1). Catalysed by alkaline phosphatase: phoA.
  3-Aminopropanal => beta-Alanine. 3-Aminopropanal + NAD+ + H2O <=> beta-Alanine + NADH + H+ (R00904, EC 1.2.1.3). Catalysed by aldehyde dehydrogenase (NAD+): HGO23_15815.
  8-Amino-7-(carboxyamino)nonanoate => Dethiobiotin. 8-Amino-7-(carboxyamino)nonanoate + ATP <=> Dethiobiotin + ADP + Orthophosphate (R12934, EC 6.3.3.3). Catalysed by dethiobiotin synthetase: HGO23_09940, bioD.
  Chorismate => 4-Amino-4-deoxychorismate. Chorismate + L-Glutamine <=> 4-Amino-4-deoxychorismate + L-Glutamate (R01716, EC 2.6.1.85). Catalysed by para-aminobenzoate synthetase component II: HGO23_01360; para-aminobenzoate synthetase component I: pabB (HGO23_08825).
  4-Amino-4-deoxychorismate => 4-Aminobenzoate. 4-Amino-4-deoxychorismate <=> 4-Aminobenzoate + Pyruvate (R05553, EC 4.1.3.38). Catalysed by 4-amino-4-deoxychorismate lyase: pabC (HGO23_08360).
  Heme => Heme O. Heme + H2O + trans,trans-Farnesyl diphosphate <=> Heme O + Diphosphate (R07411, EC 2.5.1.141). Catalysed by heme o synthase: cyoE (HGO23_16175).
  GTP => 7,8-Dihydroneopterin 3'-triphosphate. GTP + H2O <=> 7,8-Dihydroneopterin 3'-triphosphate + Formate (R00424, EC 3.5.4.16). Catalysed by GTP cyclohydrolase IA: folE.
  7,8-Dihydroneopterin 3'-triphosphate => 6-Pyruvoyltetrahydropterin. 7,8-Dihydroneopterin 3'-triphosphate <=> 6-Pyruvoyltetrahydropterin + Triphosphate (R04286, EC 4.2.3.12). Catalysed by 6-pyruvoyltetrahydropterin/6-carboxytetrahydropterin synthase: queD (HGO23_16465).
  4-Methyl-5-(2-phosphooxyethyl)thiazole + 4-Amino-5-hydroxymethyl-2-methylpyrimidine diphosphate => Thiamin monophosphate. 4-Amino-5-hydroxymethyl-2-methylpyrimidine diphosphate + 4-Methyl-5-(2-phosphooxyethyl)thiazole <=> Diphosphate + Thiamin monophosphate (R03223, EC 2.5.1.3). Catalysed by thiamine-phosphate pyrophosphorylase: thiE.
  NAD+ => NADP+. ATP + NAD+ <=> ADP + NADP+ (R00104, EC 2.7.1.23). Catalysed by NAD+ kinase: nadK (HGO23_05965).
  Dihydrofolate <=> Folate. Dihydrofolate + NAD+ <=> Folate + NADH + H+ (R02235, EC 1.5.1.3). Catalysed by dihydrofolate reductase: folA.
  Folate => Tetrahydrofolate. Tetrahydrofolate + 2 NAD+ <=> Folate + 2 NADH + 2 H+ (R00937, EC 1.5.1.3). Catalysed by dihydrofolate reductase: folA.
  Tetrahydrofolate <=> THF-L-glutamate. ATP + Tetrahydrofolate + L-Glutamate <=> ADP + Orthophosphate + THF-L-glutamate (R00942, EC 6.3.2.17). Catalysed by dihydrofolate synthase / folylpolyglutamate synthase: folC.
  Folate => Tetrahydrofolate. Tetrahydrofolate + 2 NADP+ <=> Folate + 2 NADPH + 2 H+ (R00940, EC 1.5.1.3). Catalysed by dihydrofolate reductase: folA.
  Dihydrofolate <=> Folate. Dihydrofolate + NADP+ <=> Folate + NADPH + H+ (R02236, EC 1.5.1.3). Catalysed by dihydrofolate reductase: folA.
  UDP-glucuronate <=> UDP-D-galacturonate (R01385, EC 5.1.3.6). Catalysed by UDP-glucuronate 4-epimerase: HGO23_09560.
  4-Amino-5-hydroxymethyl-2-methylpyrimidine => 4-Amino-2-methyl-5-(phosphooxymethyl)pyrimidine. ATP + 4-Amino-5-hydroxymethyl-2-methylpyrimidine <=> ADP + 4-Amino-2-methyl-5-(phosphooxymethyl)pyrimidine (R03471, EC 2.7.1.49). Catalysed by hydroxymethylpyrimidine/phosphomethylpyrimidine kinase: thiD.
  Enzyme N6-(dihydrolipoyl)lysine <=> Enzyme N6-(lipoyl)lysine. Enzyme N6-(dihydrolipoyl)lysine + NAD+ <=> Enzyme N6-(lipoyl)lysine + NADH + H+ (R07618, EC 1.8.1.4). Catalysed by dihydrolipoyl dehydrogenase: lpdA (HGO23_15660).
  Pyridoxal <=> Pyridoxal phosphate. ATP + Pyridoxal <=> ADP + Pyridoxal phosphate (R00174, EC 2.7.1.35). Catalysed by pyridoxine kinase: pdxY (HGO23_09205).
  L-Methionine => S-Adenosyl-L-methionine. Orthophosphate + Diphosphate + S-Adenosyl-L-methionine <=> ATP + L-Methionine + H2O (R00177, EC 2.5.1.6). Catalysed by S-adenosylmethionine synthetase: metK (HGO23_15800).
  Nicotinamide => Nicotinate. Nicotinamide + H2O <=> Nicotinate + Ammonia (R01268, EC 3.5.1.19). Catalysed by nicotinamidase/pyrazinamidase: pncA (HGO23_09500).
  Nicotinate => Nicotinate D-ribonucleotide. Nicotinate D-ribonucleotide + Diphosphate + ADP + Orthophosphate <=> Nicotinate + 5-Phospho-alpha-D-ribose 1-diphosphate + ATP + H2O + H+ (R01724, EC 6.3.4.21). Catalysed by nicotinate phosphoribosyltransferase: pncB (HGO23_12270).
  Cob(I)alamin => Cobamide coenzyme. ATP + Cob(I)alamin <=> Triphosphate + Cobamide coenzyme (R01492, EC 2.5.1.17). Catalysed by cob(I)alamin adenosyltransferase: cobO.
  Pyridoxine <=> Pyridoxine phosphate. ATP + Pyridoxine <=> ADP + Pyridoxine phosphate (R01909, EC 2.7.1.35). Catalysed by pyridoxine kinase: pdxY.
  L-Cysteine => [Enzyme]-S-sulfanylcysteine. [Enzyme]-cysteine + L-Cysteine <=> [Enzyme]-S-sulfanylcysteine + L-Alanine (R07460, EC 2.8.1.7). Catalysed by cysteine desulfurase: HGO23_06920, HGO23_10015.
  Octanoic acid => [Lipoyl-carrier protein E2]-N6-octanoyl-L-lysine. ATP + Octanoic acid + Lipoyl-carrier protein E2 <=> [Lipoyl-carrier protein E2]-N6-octanoyl-L-lysine + AMP + Diphosphate (R12429, EC 6.3.1.20). Catalysed by lipoate---protein ligase: HGO23_09030.
  7,8-Dihydrobiopterin => Tetrahydrobiopterin. Tetrahydrobiopterin + NADP+ <=> 7,8-Dihydrobiopterin + NADPH + H+ (R11765, EC 1.5.1.3). Catalysed by dihydrofolate reductase: folA.
  THF-polyglutamate <=> THF-polyglutamate. ATP + THF-polyglutamate(n) + L-Glutamate <=> ADP + Orthophosphate + THF-polyglutamate(n+1) (R04241, EC 6.3.2.17). Catalysed by dihydrofolate synthase / folylpolyglutamate synthase: folC.

Name of this pathway: Biosynthesis of cofactors - Xenorhabdus budapestensis
KEGG pathway xbu01240

Modules complete in this genome:
  Riboflavin biosynthesis, plants and bacteria, GTP => riboflavin/FMN/FAD (M00125)
  Tetrahydrofolate biosynthesis, GTP => THF (M00126)
  Thiamine biosynthesis, prokaryotes, AIR (+ DXP/tyrosine) => TMP/TPP (M00127)
  Adenine ribonucleotide biosynthesis, IMP => ADP,ATP (M00049)
  De novo pyrimidine biosynthesis, glutamine (+ PRPP) => UMP (M00051)
  Pyrimidine ribonucleotide biosynthesis, UMP => UDP/UTP,CDP/CTP (M00052)
  NAD biosynthesis, aspartate => quinolinate => NAD (M00115)
  Menaquinone biosynthesis, chorismate (+ polyprenyl-PP) => menaquinol (M00116)
  Ubiquinone biosynthesis, prokaryotes, chorismate (+ polyprenyl-PP) => ubiquinol (M00117)
  Glutathione biosynthesis, glutamate => glutathione (M00118)
  Coenzyme A biosynthesis, pantothenate => CoA (M00120)
  Heme biosynthesis, plants and bacteria, glutamate => heme (M00121)
  Cobalamin biosynthesis, cobyrinate a,c-diamide => cobalamin (M00122)
  Biotin biosynthesis, pimeloyl-ACP/CoA => biotin (M00123)
  Pyridoxal phosphate biosynthesis, erythrose-4P => pyridoxal-P (M00124)
  Pimeloyl-ACP biosynthesis, BioC-BioH pathway, malonyl-ACP => pimeloyl-ACP (M00572)
  Siroheme biosynthesis, glutamyl-tRNA => siroheme (M00846)
  Lipoic acid biosynthesis, plants and bacteria, octanoyl-ACP => dihydrolipoyl-E2/H (M00881)
  Molybdenum cofactor biosynthesis, GTP => molybdenum cofactor (M00880)
